Fatty acid synthesis in Streptococcus mutans M230
Subsystem of AGORA2 Streptococcus mutans M230, a genome-scale metabolic model of Streptococcus mutans M230, version 2.01. It holds 108 reactions and 8 genes.

- 10-methyl-undecanoyl-ACP + H+ + Malonyl-[acyl-carrier protein] → 12-methyl-3-oxo-tridecanoyl-ACP + acyl carrier protein + CO2 in the cytosol. 10-methyl-undecanoyl-ACPmalonyl-[acyl-carrier-protein] C-acyltransferase (decarboxylating) (EC 2.3.1.41), encoded by SMU108_RS02480 and (SMU108_RS03780 or SMU108_RS02505).
- 12-methyl-3-oxo-tridecanoyl-ACP + H+ + NADPH ⇌ 12-methyl-3-hydroxy-tridecanoyl-ACP + NADP+ in the cytosol. 12-methyl-3-oxo-tridecanoyl-ACPNADP+ oxidoreductase (EC 1.1.1.100), encoded by SMU108_RS02500 or SMU108_RS03770.
- 12-methyl-tridecanoyl-ACP + H+ + Malonyl-[acyl-carrier protein] → 14-methyl-3-oxo-pentadecanoyl-ACP + acyl carrier protein + CO2 in the cytosol. 12-methyl-tridecanoyl-ACPmalonyl-[acyl-carrier-protein] C-acyltransferase (decarboxylating) (EC 2.3.1.41), encoded by (SMU108_RS03780 or SMU108_RS02505) and SMU108_RS02480.
- 14-methyl-3-oxo-pentadecanoyl-ACP + H+ + NADPH ⇌ 14-methyl-3-hydroxy-pentadecanoyl-ACP + NADP+ in the cytosol. 14-methyl-3-oxo-pentadecanoyl-ACPNADP+ oxidoreductase (EC 1.1.1.100), encoded by SMU108_RS02500 or SMU108_RS03770.
- 2-methylpropionyl-ACP,isobutyryl-ACP + H+ + Malonyl-[acyl-carrier protein] → 4-methyl-3-oxo-pentanoyl-ACP + acyl carrier protein + CO2 in the cytosol. 2-methylpropionyl-ACPmalonyl-[acyl-carrier-protein] C-acyltransferase (decarboxylating) (EC 2.3.1.41), encoded by (SMU108_RS02505 or SMU108_RS03780) and SMU108_RS02480.
- 4-methyl-3-oxo-pentanoyl-ACP + H+ + NADPH ⇌ 4-methyl-3-hydroxy-pentanoyl-ACP + NADP+ in the cytosol. 4-methyl-3-oxo-pentanoyl-ACPNADP+ oxidoreductase (EC 1.1.1.100), encoded by SMU108_RS03770 or SMU108_RS02500.
- 3-methylbutanoyl-ACP,isovaleryl-ACP + H+ + Malonyl-[acyl-carrier protein] → 5-methyl-3-oxo-hexanoyl-ACP + acyl carrier protein + CO2 in the cytosol. 3-methylbutanoyl-ACPmalonyl-[acyl-carrier-protein] C-acyltransferase (decarboxylating) (EC 2.3.1.41), encoded by SMU108_RS02480 and (SMU108_RS03780 or SMU108_RS02505).
- 5-methyl-3-oxo-hexanoyl-ACP + H+ + NADPH ⇌ 5-methyl-3-hydroxy-hexanoyl-ACP + NADP+ in the cytosol. 5-methyl-3-oxo-hexanoyl-ACPNADP+ oxidoreductase (EC 1.1.1.100), encoded by SMU108_RS02500 or SMU108_RS03770.
- 5-methyl-3-hydroxy-hexanoyl-ACP → 5-methyl-trans-hex-2-enoyl-ACP + H2O in the cytosol. 5-methyl-3-hydroxy-hexanoyl-ACP hydro-lyase (EC 4.2.1.59), no gene assigned.
- 5-methyl-trans-hex-2-enoyl-ACP + H+ + NADH → 5-methyl-hexanoyl-ACP + NAD+ in the cytosol. 5-methyl-trans-hex-2-enoyl-ACPNAD+ oxidoreductase (A-specific) (EC 1.3.1.9), no gene assigned.
- 5-methyl-hexanoyl-ACP + H+ + Malonyl-[acyl-carrier protein] → 7-methyl-3-oxo-octanoyl-ACP + acyl carrier protein + CO2 in the cytosol. 5-methyl-hexanoyl-ACPmalonyl-[acyl-carrier-protein] C-acyltransferase (decarboxylating) (EC 2.3.1.41), encoded by SMU108_RS02480 and (SMU108_RS02505 or SMU108_RS03780).
- 7-methyl-3-oxo-octanoyl-ACP + H+ + NADPH ⇌ 7-methyl-3-hydroxy-octanoyl-ACP + NADP+ in the cytosol. 7-methyl-3-oxo-octanoyl-ACPNADP+ oxidoreductase (EC 1.1.1.100), encoded by SMU108_RS03770 or SMU108_RS02500.
- 7-methyl-3-hydroxy-octanoyl-ACP → 7-methyl-trans-oct-2-enoyl-ACP + H2O in the cytosol. 7-methyl-3-hydroxy-octanoyl-ACP hydro-lyase (EC 4.2.1.59), no gene assigned.
- 7-methyl-trans-oct-2-enoyl-ACP + H+ + NADH → 7-methyl-octanoyl-ACP + NAD+ in the cytosol. 7-methyl-trans-oct-2-enoyl-ACPNAD+ oxidoreductase (A-specific) (EC 1.3.1.9), no gene assigned.
- 7-methyl-octanoyl-ACP + H+ + Malonyl-[acyl-carrier protein] → 9-methyl-3-oxo-decanoyl-ACP + acyl carrier protein + CO2 in the cytosol. 7-methyl-octanoyl-ACPmalonyl-[acyl-carrier-protein] C-acyltransferase (decarboxylating) (EC 2.3.1.41), encoded by SMU108_RS02480 and (SMU108_RS03780 or SMU108_RS02505).
- 9-methyl-3-oxo-decanoyl-ACP + H+ + NADPH ⇌ 9-methyl-3-hydroxy-decanoyl-ACP + NADP+ in the cytosol. 9-methyl-3-oxo-decanoyl-ACPNADP+ oxidoreductase (EC 1.1.1.100), encoded by SMU108_RS02500 or SMU108_RS03770.
- 9-methyl-3-hydroxy-decanoyl-ACP → 9-methyl-trans-dec-2-enoyl-ACP + H2O in the cytosol. 9-methyl-3-hydroxy-decanoyl-ACP hydro-lyase (EC 4.2.1.59), no gene assigned.
- 9-methyl-trans-dec-2-enoyl-ACP + H+ + NADH → 9-methyl-decanoyl-ACP + NAD+ in the cytosol. 9-methyl-trans-dec-2-enoyl-ACPNAD+ oxidoreductase (A-specific) (EC 1.3.1.9), no gene assigned.
- 9-methyl-decanoyl-ACP + H+ + Malonyl-[acyl-carrier protein] → 11-methyl-3-oxo-dodecanoyl-ACP + acyl carrier protein + CO2 in the cytosol. 9-methyl-decanoyl-ACPmalonyl-[acyl-carrier-protein] C-acyltransferase (decarboxylating) (EC 2.3.1.41), encoded by (SMU108_RS03780 or SMU108_RS02505) and SMU108_RS02480.
- 11-methyl-3-oxo-dodecanoyl-ACP + H+ + NADPH ⇌ 11-methyl-3-hydroxy-dodecanoyl-ACP + NADP+ in the cytosol. 11-methyl-3-oxo-dodecanoyl-ACPNADP+ oxidoreductase (EC 1.1.1.100), encoded by SMU108_RS02500 or SMU108_RS03770.
- 11-methyl-3-hydroxy-dodecanoyl-ACP → 11-methyl-trans-dodec-2-enoyl-ACP + H2O in the cytosol. 11-methyl-3-hydroxy-dodecanoyl-ACP hydro-lyase (EC 4.2.1.59), no gene assigned.
- 11-methyl-trans-dodec-2-enoyl-ACP + H+ + NADH → 11-methyl-dodecanoyl-ACP + NAD+ in the cytosol. 11-methyl-trans-dodec-2-enoyl-ACPNAD+ oxidoreductase (A-specific) (EC 1.3.1.9), no gene assigned.
- 11-methyl-dodecanoyl-ACP + H+ + Malonyl-[acyl-carrier protein] → 13-methyl-3-oxo-tetra-decanoyl-ACP + acyl carrier protein + CO2 in the cytosol. 11-methyl-dodecanoyl-ACPmalonyl-[acyl-carrier-protein] C-acyltransferase (decarboxylating) (EC 2.3.1.41), encoded by (SMU108_RS03780 or SMU108_RS02505) and SMU108_RS02480.
- 13-methyl-3-oxo-tetra-decanoyl-ACP + H+ + NADPH ⇌ 13-methyl-3-hydroxy-tetra-decanoyl-ACP + NADP+ in the cytosol. 13-methyl-3-oxo-tetra-decanoyl-ACPNADP+ oxidoreductase (EC 1.1.1.100), encoded by SMU108_RS02500 or SMU108_RS03770.
- 13-methyl-3-hydroxy-tetra-decanoyl-ACP → 13-methyl-trans-tetra-dec-2-enoyl-ACP + H2O in the cytosol. 13-methyl-3-hydroxy-tetra-decanoyl-ACP hydro-lyase (EC 4.2.1.59), no gene assigned.
- 13-methyl-trans-tetra-dec-2-enoyl-ACP + H+ + NADH → 13-methyl-tetra-decanoyl-ACP + NAD+ in the cytosol. 13-methyl-trans-tetra-dec-2-enoyl-ACPNAD+ oxidoreductase (A-specific) (EC 1.3.1.9), no gene assigned.
- 13-methyl-tetra-decanoyl-ACP + H+ + Malonyl-[acyl-carrier protein] → 15-methyl-3-oxo-hexa-decanoyl-ACP + acyl carrier protein + CO2 in the cytosol. 13-methyl-tetra-decanoyl-ACPmalonyl-[acyl-carrier-protein] C-acyltransferase (decarboxylating) (EC 2.3.1.41), encoded by (SMU108_RS03780 or SMU108_RS02505) and SMU108_RS02480.
- 15-methyl-3-oxo-hexa-decanoyl-ACP + H+ + NADPH ⇌ 15-methyl-3-hydroxy-hexa-decanoyl-ACP + NADP+ in the cytosol. 15-methyl-3-oxo-hexa-decanoyl-ACPNADP+ oxidoreductase (EC 1.1.1.100), encoded by SMU108_RS02500 or SMU108_RS03770.
- 15-methyl-3-hydroxy-hexa-decanoyl-ACP → 15-methyl-trans-hexa-dec-2-enoyl-ACP + H2O in the cytosol. 15-methyl-3-hydroxy-hexa-decanoyl-ACP hydro-lyase (EC 4.2.1.59), no gene assigned.
- 15-methyl-trans-hexa-dec-2-enoyl-ACP + H+ + NADH → 15-methyl-hexa-decanoyl-ACP + NAD+ in the cytosol. 15-methyl-trans-hexa-dec-2-enoyl-ACPNAD+ oxidoreductase (A-specific) (EC 1.3.1.9), no gene assigned.
- 2-methylbutanoyl-ACP,2-methylbutyryl-ACP + H+ + Malonyl-[acyl-carrier protein] → 4-methyl-3-oxo-hexanoyl-ACP + acyl carrier protein + CO2 in the cytosol. 4-methyl-3-oxo-hexanoyl-ACPmalonyl-[acyl-carrier-protein] C-acyltransferase (decarboxylating) (EC 2.3.1.41), encoded by SMU108_RS02480 and (SMU108_RS02505 or SMU108_RS03780).
- 4-methyl-3-oxo-hexanoyl-ACP + H+ + NADPH ⇌ 4-methyl-3-hydroxy-hexanoyl-ACP + NADP+ in the cytosol. 4-methyl-3-oxo-hexanoyl-ACPNADP+ oxidoreductase (EC 1.1.1.100), encoded by SMU108_RS03770 or SMU108_RS02500.
- 4-methyl-3-hydroxy-hexanoyl-ACP → 4-methyl-trans-hex-2-enoyl-ACP + H2O in the cytosol. 4-methyl-3-hydroxy-hexanoyl-ACP hydro-lyase (EC 4.2.1.59), no gene assigned.
- 4-methyl-trans-hex-2-enoyl-ACP + H+ + NADH → 4-methyl-hexanoyl-ACP + NAD+ in the cytosol. 4-methyl-trans-hex-2-enoyl-ACPNAD+ oxidoreductase (A-specific) (EC 1.3.1.9), no gene assigned.
- 4-methyl-hexanoyl-ACP + H+ + Malonyl-[acyl-carrier protein] → 6-methyl-3-oxo-octanoyl-ACP + acyl carrier protein + CO2 in the cytosol. 4-methyl-hexanoyl-ACPmalonyl-[acyl-carrier-protein] C-acyltransferase (decarboxylating) (EC 2.3.1.41), encoded by (SMU108_RS02505 or SMU108_RS03780) and SMU108_RS02480.
- 6-methyl-3-oxo-octanoyl-ACP + H+ + NADPH ⇌ 6-methyl-3-hydroxy-octanoyl-ACP + NADP+ in the cytosol. 6-methyl-3-oxo-octanoyl-ACPNADP+ oxidoreductase (EC 1.1.1.100), encoded by SMU108_RS03770 or SMU108_RS02500.
- 6-methyl-3-hydroxy-octanoyl-ACP → 6-methyl-trans-oct-2-enoyl-ACP + H2O in the cytosol. 6-methyl-3-hydroxy-octanoyl-ACP hydro-lyase (EC 4.2.1.59), no gene assigned.
- 6-methyl-trans-oct-2-enoyl-ACP + H+ + NADH → 6-methyl-octanoyl-ACP + NAD+ in the cytosol. 6-methyl-trans-oct-2-enoyl-ACPNAD+ oxidoreductase (A-specific) (EC 1.3.1.9), no gene assigned.
- 6-methyl-octanoyl-ACP + H+ + Malonyl-[acyl-carrier protein] → 8-methyl-3-oxo-decanoyl-ACP + acyl carrier protein + CO2 in the cytosol. 6-methyl-octanoyl-ACPmalonyl-[acyl-carrier-protein] C-acyltransferase (decarboxylating) (EC 2.3.1.41), encoded by (SMU108_RS02505 or SMU108_RS03780) and SMU108_RS02480.
- 8-methyl-3-oxo-decanoyl-ACP + H+ + NADPH ⇌ 8-methyl-3-hydroxy-decanoyl-ACP + NADP+ in the cytosol. 8-methyl-3-oxo-decanoyl-ACPNADP+ oxidoreductase (EC 1.1.1.100), encoded by SMU108_RS03770 or SMU108_RS02500.
- 8-methyl-3-hydroxy-decanoyl-ACP → 8-methyl-trans-dec-2-enoyl-ACP + H2O in the cytosol. 8-methyl-3-hydroxy-decanoyl-ACP hydro-lyase (EC 4.2.1.59), no gene assigned.
- 8-methyl-trans-dec-2-enoyl-ACP + H+ + NADH → 8-methyl-decanoyl-ACP + NAD+ in the cytosol. 8-methyl-trans-dec-2-enoyl-ACPNAD+ oxidoreductase (A-specific) (EC 1.3.1.9), no gene assigned.
- 8-methyl-decanoyl-ACP + H+ + Malonyl-[acyl-carrier protein] → 10-methyl-3-oxo-dodecanoyl-ACP + acyl carrier protein + CO2 in the cytosol. 8-methyl-decanoyl-ACPmalonyl-[acyl-carrier-protein] C-acyltransferase (decarboxylating) (EC 2.3.1.41), encoded by (SMU108_RS03780 or SMU108_RS02505) and SMU108_RS02480.
- 10-methyl-3-oxo-dodecanoyl-ACP + H+ + NADPH ⇌ 10-methyl-3-hydroxy-dodecanoyl-ACP + NADP+ in the cytosol. 10-methyl-3-oxo-dodecanoyl-ACPNADP+ oxidoreductase (EC 1.1.1.100), encoded by SMU108_RS03770 or SMU108_RS02500.
- 10-methyl-3-hydroxy-dodecanoyl-ACP → 10-methyl-trans-dodec-2-enoyl-ACP + H2O in the cytosol. 10-methyl-3-hydroxy-dodecanoyl-ACP hydro-lyase (EC 4.2.1.59), no gene assigned.
- 10-methyl-trans-dodec-2-enoyl-ACP + H+ + NADH → 10-methyl-dodecanoyl-ACP + NAD+ in the cytosol. 10-methyl-trans-dodec-2-enoyl-ACPNAD+ oxidoreductase (A-specific) (EC 1.3.1.9), no gene assigned.
- 10-methyl-dodecanoyl-ACP + H+ + Malonyl-[acyl-carrier protein] → 12-methyl-3-oxo-tetra-decanoyl-ACP + acyl carrier protein + CO2 in the cytosol. 10-methyl-dodecanoyl-ACPmalonyl-[acyl-carrier-protein] C-acyltransferase (decarboxylating) (EC 2.3.1.41), encoded by SMU108_RS02480 and (SMU108_RS03780 or SMU108_RS02505).
- 12-methyl-3-oxo-tetra-decanoyl-ACP + H+ + NADPH ⇌ 12-methyl-3-hydroxy-tetra-decanoyl-ACP + NADP+ in the cytosol. 12-methyl-3-oxo-tetra-decanoyl-ACPNADP+ oxidoreductase (EC 1.1.1.100), encoded by SMU108_RS02500 or SMU108_RS03770.
- 12-methyl-3-hydroxy-tetra-decanoyl-ACP → 12-methyl-trans-tetra-dec-2-enoyl-ACP + H2O in the cytosol. 12-methyl-3-hydroxy-tetra-decanoyl-ACP hydro-lyase (EC 4.2.1.59), no gene assigned.
- 12-methyl-trans-tetra-dec-2-enoyl-ACP + H+ + NADH → 12-methyl-tetra-decanoyl-ACP + NAD+ in the cytosol. 12-methyl-trans-tetra-dec-2-enoyl-ACPNAD+ oxidoreductase (A-specific) (EC 1.3.1.9), no gene assigned.
- 12-methyl-tetra-decanoyl-ACP + H+ + Malonyl-[acyl-carrier protein] → 14-methyl-3-oxo-hexa-decanoyl-ACP + acyl carrier protein + CO2 in the cytosol. 12-methyl-tetra-decanoyl-ACPmalonyl-[acyl-carrier-protein] C-acyltransferase (decarboxylating) (EC 2.3.1.41), encoded by (SMU108_RS03780 or SMU108_RS02505) and SMU108_RS02480.
- 14-methyl-3-oxo-hexa-decanoyl-ACP + H+ + NADPH ⇌ 14-methyl-3-hydroxy-hexa-decanoyl-ACP + NADP+ in the cytosol. 14-methyl-3-oxo-hexa-decanoyl-ACPNADP+ oxidoreductase (EC 1.1.1.100), encoded by SMU108_RS02500 or SMU108_RS03770.
- 14-methyl-3-hydroxy-hexa-decanoyl-ACP → 14-methyl-trans-hexa-dec-2-enoyl-ACP + H2O in the cytosol. 14-methyl-3-hydroxy-hexa-decanoyl-ACP hydro-lyase (EC 4.2.1.59), no gene assigned.
- 14-methyl-trans-hexa-dec-2-enoyl-ACP + H+ + NADH → 14-methyl-hexa-decanoyl-ACP + NAD+ in the cytosol. 14-methyl-trans-hexa-dec-2-enoyl-ACPNAD+ oxidoreductase (A-specific) (EC 1.3.1.9), no gene assigned.
- 4-methyl-pentanoyl-ACP + H+ + Malonyl-[acyl-carrier protein] → 6-methyl-3-oxo-heptanoyl-ACP + acyl carrier protein + CO2 in the cytosol. 4-methyl-pentanoyl-ACPmalonyl-[acyl-carrier-protein] C-acyltransferase (decarboxylating) (EC 2.3.1.41), encoded by SMU108_RS02480 and (SMU108_RS02505 or SMU108_RS03780).
- 6-methyl-3-oxo-heptanoyl-ACP + H+ + NADPH ⇌ 6-methyl-3-hydroxy-heptanoyl-ACP + NADP+ in the cytosol. 6-methyl-3-oxo-heptanoyl-ACPNADP+ oxidoreductase (EC 1.1.1.100), encoded by SMU108_RS02500 or SMU108_RS03770.
- 6-methyl-heptanoyl-ACP + H+ + Malonyl-[acyl-carrier protein] → 8-methyl-3-oxo-nonanoyl-ACP + acyl carrier protein + CO2 in the cytosol. 6-methyl-heptanoyl-ACPmalonyl-[acyl-carrier-protein] C-acyltransferase (decarboxylating) (EC 2.3.1.41), encoded by SMU108_RS02480 and (SMU108_RS02505 or SMU108_RS03780).
- 8-methyl-3-oxo-nonanoyl-ACP + H+ + NADPH ⇌ 8-methyl-3-hydroxy-nonanoyl-ACP + NADP+ in the cytosol. 8-methyl-3-oxo-nonanoyl-ACPNADP+ oxidoreductase (EC 1.1.1.100), encoded by SMU108_RS03770 or SMU108_RS02500.
- 8-methyl-nonanoyl-ACP + H+ + Malonyl-[acyl-carrier protein] → 10-methyl-3-oxo-undecanoyl-ACP + acyl carrier protein + CO2 in the cytosol. 8-methyl-nonanoyl-ACPmalonyl-[acyl-carrier-protein] C-acyltransferase (decarboxylating) (EC 2.3.1.41), encoded by SMU108_RS02480 and (SMU108_RS02505 or SMU108_RS03780).
- 10-methyl-3-oxo-undecanoyl-ACP + H+ + NADPH ⇌ 10-methyl-3-hydroxy-undecanoyl-ACP + NADP+ in the cytosol. 10-methyl-3-oxo-undecanoyl-ACPNADP+ oxidoreductase (EC 1.1.1.100), encoded by SMU108_RS03770 or SMU108_RS02500.
- ATP + CoA + tetradecanoate (n-C14:0) → AMP + Diphosphate + Tetradecanoyl-CoA (n-C14:0CoA) in the cytosol. Fatty-Acid- Coenzyme A Ligase (Tetradecanoate) (EC 6.2.1.3), encoded by SMU108_RS02970.
- ATP + CoA + Hexadecanoate (n-C16:0) → AMP + Palmitoyl-CoA (n-C16:0CoA) + Diphosphate in the cytosol. C160 Fatty Acid Activation (EC 6.2.1.3), encoded by SMU108_RS02970.
- ATP + CoA + Hexadecenoate (n-C16:1) ⇌ AMP + Hexadecenoyl-CoA (n-C16:1CoA) + Diphosphate in the cytosol. Fatty-Acid- Coenzyme A Ligase (Hexadecenoate), encoded by SMU108_RS02970.
- ATP + CoA + octadecanoate (n-C18:0) → AMP + Diphosphate + Stearoyl-CoA (n-C18:0CoA) in the cytosol. C180 Fatty Acid Activation (EC 6.2.1.3), encoded by SMU108_RS02970.
- ATP + CoA + octadecenoate (n-C18:1) → AMP + Octadecenoyl-CoA (n-C18:1CoA) + Diphosphate in the cytosol. C181 Fatty Acid Activation (EC 6.2.1.3), encoded by SMU108_RS02970.
- ATP + CoA + Fatty acid (Anteiso-C15:0) ⇌ fa4coa,Anteiso-C15:0 CoA Anteisopentadecanoyl-CoA + AMP + Diphosphate in the cytosol. fatty-acid--CoA ligase (ANTEISO15) (EC 6.2.1.3), encoded by SMU108_RS02970.
- ATP + CoA + Fatty acid (Anteiso-C17:0) ⇌ fa12coa,Anteiso-C17:0 CoA Anteisoheptadecanoyl-CoA + AMP + Diphosphate in the cytosol. fatty-acid--CoA ligase (ANTEISO17) (EC 6.2.1.3), encoded by SMU108_RS02970.
- ATP + CoA + Fatty acid (Iso-C14:0) ⇌ AMP + fa1coa,Iso-C14:0 CoA Isotetradecanoyl-CoA + Diphosphate in the cytosol. fatty-acid--CoA ligase (ISO14) (EC 6.2.1.3), encoded by SMU108_RS02970.
- ATP + CoA + Fatty acid (Iso-C15:0) ⇌ AMP + fa3coa,Iso-C15:0 CoA Isopentadecanoyl-CoA + Diphosphate in the cytosol. fatty-acid--CoA ligase (ISO15) (EC 6.2.1.3), encoded by SMU108_RS02970.
- ATP + CoA + Fatty acid (iso-C16:0) ⇌ AMP + fa6coa,Iso-C16:0 CoA Isohexadecanoyl-CoA + Diphosphate in the cytosol. fatty-acid--CoA ligase (ISO16) (EC 6.2.1.3), encoded by SMU108_RS02970.
- ATP + CoA + Fatty acid (Iso-C17:0) ⇌ AMP + fa11coa, Iso-C17:0 CoA Isoheptadecanoyl-CoA + Diphosphate in the cytosol. fatty-acid--CoA ligase (ISO17) (EC 6.2.1.3), encoded by SMU108_RS02970.
- Acetyl-ACP + H+ + Malonyl-[acyl-carrier protein] → acyl carrier protein + Acetoacetyl-ACP + CO2 in the cytosol. beta-ketoacyl-ACP synthase (EC 2.3.1.41), encoded by (SMU108_RS03780 or SMU108_RS02505) and SMU108_RS02480.
- Acetoacetyl-ACP + H+ + NADPH ⇌ (3R)-3-Hydroxyacyl-[acyl-carrier protein] + NADP+ in the cytosol. 3-oxoacyl-[acyl-carrier-protein] reductase (n-C4:0) (EC 1.1.1.100), encoded by SMU108_RS02500 or SMU108_RS03770.
- (3R)-3-Hydroxyacyl-[acyl-carrier protein] → But-2-enoyl-[acyl-carrier protein] + H2O in the cytosol. 3-hydroxyacyl-[acyl-carrier-protein] dehydratase (n-C4:0) (EC 4.2.1.59), no gene assigned.
- But-2-enoyl-[acyl-carrier protein] + H+ + NADH → Butyryl-ACP (n-C4:0ACP) + NAD+ in the cytosol. enoyl-[acyl-carrier-protein] reductase (NADH) (n-C4:0) (EC 1.3.1.9), no gene assigned.
- Butyryl-ACP (n-C4:0ACP) + H+ + Malonyl-[acyl-carrier protein] → 3-Oxohexanoyl-[acyl-carrier protein] + acyl carrier protein + CO2 in the cytosol. 3-oxoacyl-[acyl-carrier-protein] synthase (n-C6:0) (EC 2.3.1.41), encoded by (SMU108_RS02505 or SMU108_RS03780) and SMU108_RS02480.
- 3-Oxohexanoyl-[acyl-carrier protein] + H+ + NADPH ⇌ (R)-3-Hydroxyhexanoyl-[acyl-carrier protein] + NADP+ in the cytosol. 3-oxoacyl-[acyl-carrier-protein] reductase (n-C6:0) (EC 1.1.1.100), encoded by SMU108_RS03770 or SMU108_RS02500.
- (R)-3-Hydroxyhexanoyl-[acyl-carrier protein] → H2O + trans-Hex-2-enoyl-[acyl-carrier protein] in the cytosol. 3-hydroxyacyl-[acyl-carrier-protein] dehydratase (n-C6:0) (EC 4.2.1.59), no gene assigned.
- H+ + NADH + trans-Hex-2-enoyl-[acyl-carrier protein] → Hexanoyl-ACP (n-C6:0ACP) + NAD+ in the cytosol. enoyl-[acyl-carrier-protein] reductase (NADH) (n-C6:0) (EC 1.3.1.9), no gene assigned.
- H+ + Hexanoyl-ACP (n-C6:0ACP) + Malonyl-[acyl-carrier protein] → 3-Oxooctanoyl-[acyl-carrier protein] + acyl carrier protein + CO2 in the cytosol. 3-oxoacyl-[acyl-carrier-protein] synthase (n-C8:0) (EC 2.3.1.41), encoded by (SMU108_RS03780 or SMU108_RS02505) and SMU108_RS02480.
- 3-Oxooctanoyl-[acyl-carrier protein] + H+ + NADPH ⇌ (R)-3-Hydroxyoctanoyl-[acyl-carrier protein] + NADP+ in the cytosol. 3-oxoacyl-[acyl-carrier-protein] reductase (n-C8:0) (EC 1.1.1.100), encoded by SMU108_RS03770 or SMU108_RS02500.
- (R)-3-Hydroxyoctanoyl-[acyl-carrier protein] → H2O + trans-Oct-2-enoyl-[acyl-carrier protein] in the cytosol. 3-hydroxyacyl-[acyl-carrier-protein] dehydratase (n-C8:0) (EC 4.2.1.59), no gene assigned.
- H+ + NADH + trans-Oct-2-enoyl-[acyl-carrier protein] → NAD+ + Octanoyl-ACP (n-C8:0ACP) in the cytosol. enoyl-[acyl-carrier-protein] reductase (NADH) (n-C8:0) (EC 1.3.1.9), no gene assigned.
- H+ + Malonyl-[acyl-carrier protein] + Octanoyl-ACP (n-C8:0ACP) → 3-Oxodecanoyl-[acyl-carrier protein] + acyl carrier protein + CO2 in the cytosol. 3-oxoacyl-[acyl-carrier-protein] synthase (n-C10:0) (EC 2.3.1.41), encoded by (SMU108_RS03780 or SMU108_RS02505) and SMU108_RS02480.
- 3-Oxodecanoyl-[acyl-carrier protein] + H+ + NADPH ⇌ (R)-3-Hydroxydecanoyl-[acyl-carrier protein] + NADP+ in the cytosol. 3-oxoacyl-[acyl-carrier-protein] reductase (n-C10:0) (EC 1.1.1.100), encoded by SMU108_RS03770 or SMU108_RS02500.
- (R)-3-Hydroxydecanoyl-[acyl-carrier protein] → H2O + trans-Dec-2-enoyl-[acyl-carrier protein] in the cytosol. 3-hydroxyacyl-[acyl-carrier-protein] dehydratase (n-C10:0) (EC 4.2.1.59), no gene assigned.
- H+ + NADH + trans-Dec-2-enoyl-[acyl-carrier protein] → Decanoyl-ACP (n-C10:0ACP) + NAD+ in the cytosol. enoyl-[acyl-carrier-protein] reductase (NADH) (n-C10:0) (EC 1.3.1.9), no gene assigned.
- Decanoyl-ACP (n-C10:0ACP) + H+ + Malonyl-[acyl-carrier protein] → 3-Oxododecanoyl-[acyl-carrier protein] + acyl carrier protein + CO2 in the cytosol. 3-oxoacyl-[acyl-carrier-protein] synthase (n-C12:0) (EC 2.3.1.41), encoded by (SMU108_RS02505 or SMU108_RS03780) and SMU108_RS02480.
- 3-Oxododecanoyl-[acyl-carrier protein] + H+ + NADPH ⇌ (R)-3-Hydroxydodecanoyl-[acyl-carrier protein] + NADP+ in the cytosol. 3-oxoacyl-[acyl-carrier-protein] reductase (n-C12:0) (EC 1.1.1.100), encoded by SMU108_RS03770 or SMU108_RS02500.
- (R)-3-Hydroxydodecanoyl-[acyl-carrier protein] → H2O + trans-Dodec-2-enoyl-[acyl-carrier protein] in the cytosol. 3-hydroxyacyl-[acyl-carrier-protein] dehydratase (n-C12:0) (EC 4.2.1.59), no gene assigned.
- H+ + NADH + trans-Dodec-2-enoyl-[acyl-carrier protein] → Dodecanoyl-ACP (n-C12:0ACP) + NAD+ in the cytosol. enoyl-[acyl-carrier-protein] reductase (NADH) (n-C12:0) (EC 1.3.1.9), no gene assigned.
- Dodecanoyl-ACP (n-C12:0ACP) + H+ + Malonyl-[acyl-carrier protein] → 3-Oxotetradecanoyl-[acyl-carrier protein] + acyl carrier protein + CO2 in the cytosol. 3-oxoacyl-[acyl-carrier-protein] synthase (n-C14:0) (EC 2.3.1.41), encoded by (SMU108_RS03780 or SMU108_RS02505) and SMU108_RS02480.
- 3-Oxotetradecanoyl-[acyl-carrier protein] + H+ + NADPH ⇌ (R)-3-Hydroxytetradecanoyl-[acyl-carrier protein] + NADP+ in the cytosol. 3-oxoacyl-[acyl-carrier-protein] reductase (n-C14:0) (EC 1.1.1.100), encoded by SMU108_RS03770 or SMU108_RS02500.
- (R)-3-Hydroxytetradecanoyl-[acyl-carrier protein] → H2O + trans-Tetradec-2-enoyl-[acyl-carrier protein] in the cytosol. 3-hydroxyacyl-[acyl-carrier-protein] dehydratase (n-C14:0) (EC 4.2.1.59), no gene assigned.
- H+ + NADH + trans-Tetradec-2-enoyl-[acyl-carrier protein] → Myristoyl-ACP (n-C14:0ACP) + NAD+ in the cytosol. enoyl-[acyl-carrier-protein] reductase (NADH) (n-C14:0) (EC 1.3.1.9), no gene assigned.
- H+ + Malonyl-[acyl-carrier protein] + Myristoyl-ACP (n-C14:0ACP) → 3-Oxohexadecanoyl-[acyl-carrier protein] + acyl carrier protein + CO2 in the cytosol. 3-oxoacyl-[acyl-carrier-protein] synthase (n-C16:0) (EC 2.3.1.41), encoded by SMU108_RS02480 and (SMU108_RS03780 or SMU108_RS02505).
- 3-Oxohexadecanoyl-[acyl-carrier protein] + H+ + NADPH ⇌ R-3-hydroxypalmitoyl-[acyl-carrier protein] + NADP+ in the cytosol. 3-oxoacyl-[acyl-carrier-protein] reductase (n-C16:0) (EC 1.1.1.100), encoded by SMU108_RS03770 or SMU108_RS02500.
- R-3-hydroxypalmitoyl-[acyl-carrier protein] → H2O + trans-Hexadec-2-enoyl-[acyl-carrier protein] in the cytosol. 3-hydroxyacyl-[acyl-carrier-protein] dehydratase (n-C16:0) (EC 4.2.1.59), no gene assigned.
- H+ + NADH + trans-Hexadec-2-enoyl-[acyl-carrier protein] → NAD+ + Palmitoyl-ACP (n-C16:0ACP) in the cytosol. enoyl-[acyl-carrier-protein] reductase (NADH) (n-C16:0) (EC 1.3.1.9), no gene assigned.
- H+ + Malonyl-[acyl-carrier protein] + Palmitoyl-ACP (n-C16:0ACP) → 3-Oxooctadecanoyl-[acyl-carrier protein] + acyl carrier protein + CO2 in the cytosol. 3-oxoacyl-[acyl-carrier-protein] synthase (n-C18:0) (EC 2.3.1.41), encoded by (SMU108_RS03780 or SMU108_RS02505) and SMU108_RS02480.
- 3-Oxooctadecanoyl-[acyl-carrier protein] + H+ + NADPH ⇌ (R)-3-Hydroxyoctadecanoyl-[acyl-carrier protein] + NADP+ in the cytosol. 3-oxoacyl-[acyl-carrier-protein] reductase (n-C18:0) (EC 1.1.1.100), encoded by SMU108_RS02500 or SMU108_RS03770.
- (R)-3-Hydroxyoctadecanoyl-[acyl-carrier protein] → H2O + trans-octadec-2-enoyl-[acyl-carrier protein] in the cytosol. 3-hydroxyacyl-[acyl-carrier-protein] dehydratase (n-C18:0) (EC 4.2.1.59), no gene assigned.
- H+ + NADH + trans-octadec-2-enoyl-[acyl-carrier protein] → NAD+ + Octadecanoyl-ACP (n-C18:0ACP) in the cytosol. enoyl-[acyl-carrier-protein] reductase (NADH) (n-C18:0) (EC 1.3.1.9), no gene assigned.
- docosanoylcoa + H2O ⇌ CoA + Behenic acid + H+ in the cytosol. Palmitoyl Coenzyme A Hydrolase, encoded by WP_002263487.1 or SMU108_RS00660.
- H2O + tetracosanoyl-CoA (n-C24:0CoA) ⇌ CoA + H+ + lignocerate in the cytosol. Palmitoyl Coenzyme A Hydrolase (EC 3.1.2.2), encoded by SMU108_RS00660 or WP_002263487.1.
- H2O + nervonyl coenzyme A ⇌ CoA + H+ + nervonate in the cytosol. RE3237, encoded by WP_002263487.1 or SMU108_RS00660.
- 11-cis-eicosenoyl-CoA + H2O ⇌ Eicosenoic acid + CoA + H+ in the cytosol. RE3238, encoded by WP_002263487.1 or SMU108_RS00660.
- cis-13-docosenoyl-CoA + H2O ⇌ CoA + docosenoic acid (C22:1) + H+ in the cytosol. RE3239, encoded by WP_002263487.1 or SMU108_RS00660.

Genes: SMU108_RS03770, SMU108_RS02500, SMU108_RS03780, SMU108_RS02505, SMU108_RS02480, SMU108_RS02970, WP_002263487.1, SMU108_RS00660